A KEGG organism pathway
Organism: Yersinia pestis KIM10+ (biovar Mediaevalis) (Prokaryotes > Bacteria > Enterobacteria > Yersinia)
Projected from a reference pathway through KEGG orthologs, so not all of it need apply to this organism.

Reactions
* sn-Glycerol 3-phosphate => 1-Acyl-sn-glycerol 3-phosphate. sn-Glycerol 3-phosphate + Acyl-CoA <=> 1-Acyl-sn-glycerol 3-phosphate + CoA (R00851, EC 2.3.1.15). Catalysed by glycerol-3-phosphate O-acyltransferase: plsB (y0570).
* 1-Acyl-sn-glycerol 3-phosphate => Phosphatidate. Phosphatidate + CoA <=> 1-Acyl-sn-glycerol 3-phosphate + Acyl-CoA (R02241, EC 2.3.1.51). Catalysed by 1-acyl-sn-glycerol-3-phosphate acyltransferase: plsC (y3506).
* Glycerol => sn-Glycerol 3-phosphate. ATP + Glycerol <=> ADP + sn-Glycerol 3-phosphate (R00847, EC 2.7.1.30). Catalysed by glycerol kinase: glpK (y0047), glpK (y0876).
* Acyl phosphate + sn-Glycerol 3-phosphate => 1-Acyl-sn-glycerol 3-phosphate. Acyl phosphate + sn-Glycerol 3-phosphate <=> 1-Acyl-sn-glycerol 3-phosphate + Orthophosphate (R12241, EC 2.3.1.275). Catalysed by acyl phosphate:glycerol-3-phosphate acyltransferase: y3532.
* 1,2-Diacyl-sn-glycerol => Phosphatidate. ATP + 1,2-Diacyl-sn-glycerol <=> ADP + Phosphatidate (R02240, EC 2.7.1.107). Catalysed by diacylglycerol kinase (ATP): dgkA (y0571).
* Digalactosyl-diacylglycerol => 1,2-Diacyl-3-beta-D-galactosyl-sn-glycerol. Digalactosyl-diacylglycerol + H2O <=> 1,2-Diacyl-3-beta-D-galactosyl-sn-glycerol + D-Galactose (R04470, EC 3.2.1.22). Catalysed by alpha-galactosidase: y2582.
* Glycerone => Glycerone phosphate. Phosphoenolpyruvate + Glycerone <=> Pyruvate + Glycerone phosphate (R01012, EC 2.7.1.121). Catalysed by phosphoenolpyruvate---glycerone phosphotransferase subunit DhaK: y0840; phosphoenolpyruvate---glycerone phosphotransferase subunit DhaL: y0842.
* D-Glycerate => 2-Phospho-D-glycerate. D-Glycerate + ATP <=> 2-Phospho-D-glycerate + ADP (R08572, EC 2.7.1.165). Catalysed by glycerate 2-kinase: y3849.
* Acyl-[acyl-carrier protein] => Acyl phosphate. Acyl-[acyl-carrier protein] + Orthophosphate <=> Acyl phosphate + Acyl-carrier protein (R12240, EC 2.3.1.274). Catalysed by phosphate acyltransferase: plsX (y1755).

This pathway is Glycerolipid metabolism - Yersinia pestis KIM10+ (biovar Mediaevalis).
KEGG pathway ypk00561
Class: Metabolism > Lipid metabolism
